33036.0 (lanl/friendlyNets): Arginine and proline metabolism
Organism: Anaerococcus tetradius
12 reactions and 9 genes.
The model file names no subsystems; reactions are grouped by the subsystem or pathway that their identifiers have in BiGG, VMH, KEGG or MetaCyc, so a group may be only a fragment of its pathway.

- Acetyl-CoA + L-Glutamate -> N-Acetyl-L-glutamate + CoA + H+ in the cytosol. Acetyl-CoA:L-glutamate N-acetyltransferase (EC 2.3.1.1), encoded by WP_060929138.1 or WP_060929206.1 or WP_082743120.1.
- Creatinine + H2O + H+ <-> N-Methylhydantoin + NH3 in the cytosol. Creatinine iminohydrolase (EC 3.5.4.1, 3.5.4.21), encoded by WP_060929088.1.
- Ornithine + H+ -> Putrescine + CO2 in the cytosol. L-ornithine carboxy-lyase (putrescine-forming) (EC 4.1.1.17), encoded by WP_060929511.1.
- NADPH + H+ + Putrescine + L-Aspartate4-semialdehyde -> H2O + NADP + (2S)-2-amino-5-[(3-aminopropyl)amino]pentanoate in the cytosol. carboxyspermidine:NADP+ oxidoreductase (EC 1.5.1.-, 1.5.1.43), no gene assigned.
- (2S)-2-amino-5-[(3-aminopropyl)amino]pentanoate + H+ -> CO2 + Spermidine in the cytosol. carboxyspermidine carboxy-lyase (spermidine-forming) (EC 4.1.1.-, 4.1.1.96), no gene assigned.
- H2O + L-Arginine -> Citrulline + NH3 in the cytosol. L-Arginine iminohydrolase (EC 3.5.3.6), encoded by WP_060929796.1.
- L-Arginine + H+ -> Agmatine + CO2 in the cytosol. L-arginine carboxy-lyase (agmatine-forming) (EC 4.1.1.19), encoded by WP_060929511.1.
- 4-Aminobutanal + H2O + NADP -> GABA + NADPH + 2 H+ in the cytosol. 4-Aminobutyraldehyde:NAD+ oxidoreductase (EC 1.2.1.3), encoded by WP_060929339.1.
- H2O + NAD + 4-Aminobutanal -> NADH + 2 H+ + GABA in the cytosol. 4-aminobutanal:NAD+ 1-oxidoreductase (EC 1.2.1.-, 1.2.1.19, 1.2.1.3), encoded by WP_060929339.1.
- Ornithine + Carbamoylphosphate -> Phosphate + H+ + Citrulline in the cytosol. Carbamoyl-phosphate:L-ornithine carbamoyltransferase (EC 2.1.3.3), encoded by WP_004836520.1 or WP_060928940.1.
- L-Glutamate5-semialdehyde -> 1-Pyrroline-5-carboxylate + H2O + H+ in the cytosol. L-glutamate 5-semialdehyde dehydratase (spontaneous), no gene assigned.
- NADH + 2 H+ + 1-Pyrroline-5-carboxylate -> NAD + L-Proline in the cytosol. L-Proline:NAD+ 5-oxidoreductase (EC 1.5.1.2), no gene assigned.

Genes: WP_060929138.1, WP_060929206.1, WP_082743120.1, WP_060929088.1, WP_060929511.1, WP_060929796.1, WP_060929339.1, WP_004836520.1, WP_060928940.1